A KEGG organism pathway
Organism: Azospira restricta (Prokaryotes > Bacteria > Betaproteobacteria > Azospira) (part 2 of 7)
Projected from a reference pathway through KEGG orthologs, so not all of it need apply to this organism.

[Reaction sequence 7]
(9) Protoporphyrinogen IX <=> Protoporphyrin. Protoporphyrinogen IX + 3 Acceptor <=> Protoporphyrin + 3 Reduced acceptor (R12605, EC 1.3.99.-). Catalysed by protoporphyrinogen IX oxidase: IWH25_02370.
(10) Protoporphyrin <=> Heme. Protoporphyrin + Fe2+ <=> Heme + 2 H+ (R00310, EC 4.98.1.1). Catalysed by protoporphyrin/coproporphyrin ferrochelatase: IWH25_16115.

[Reaction sequence 8]
(1) 5-Phospho-alpha-D-ribose 1-diphosphate <=> 1-(5-Phospho-D-ribosyl)-ATP. 1-(5-Phospho-D-ribosyl)-ATP + Diphosphate <=> ATP + 5-Phospho-alpha-D-ribose 1-diphosphate (R01071, EC 2.4.2.17). Catalysed by ATP phosphoribosyltransferase: IWH25_18415; ATP phosphoribosyltransferase regulatory subunit: IWH25_14735.
(2) 1-(5-Phospho-D-ribosyl)-ATP <=> Phosphoribosyl-AMP. 1-(5-Phospho-D-ribosyl)-ATP + H2O <=> Phosphoribosyl-AMP + Diphosphate (R04035, EC 3.6.1.31). Catalysed by phosphoribosyl-ATP pyrophosphohydrolase: IWH25_18355.
(3) Phosphoribosyl-AMP <=> 5-(5-Phospho-D-ribosylaminoformimino)-1-(5-phosphoribosyl)-imidazole-4-carboxamide. Phosphoribosyl-AMP + H2O <=> 5-(5-Phospho-D-ribosylaminoformimino)-1-(5-phosphoribosyl)-imidazole-4-carboxamide (R04037, EC 3.5.4.19). Catalysed by phosphoribosyl-AMP cyclohydrolase: hisI (IWH25_18360).
(4) 5-(5-Phospho-D-ribosylaminoformimino)-1-(5-phosphoribosyl)-imidazole-4-carboxamide <=> N-(5'-Phospho-D-1'-ribulosylformimino)-5-amino-1-(5''-phospho-D-ribosyl)-4-imidazolecarboxamide (R04640, EC 5.3.1.16). Catalysed by phosphoribosylformimino-5-aminoimidazole carboxamide ribotide isomerase: hisA (IWH25_18370).
(5) N-(5'-Phospho-D-1'-ribulosylformimino)-5-amino-1-(5''-phospho-D-ribosyl)-4-imidazolecarboxamide <=> D-erythro-1-(Imidazol-4-yl)glycerol 3-phosphate. N-(5'-Phospho-D-1'-ribulosylformimino)-5-amino-1-(5''-phospho-D-ribosyl)-4-imidazolecarboxamide + L-Glutamine <=> D-erythro-1-(Imidazol-4-yl)glycerol 3-phosphate + 1-(5'-Phosphoribosyl)-5-amino-4-imidazolecarboxamide + L-Glutamate (R04558, EC 4.3.2.10). Catalysed by imidazole glycerol-phosphate synthase subunit HisF: hisF (IWH25_01450), hisF (IWH25_18365); imidazole glycerol-phosphate synthase subunit HisH: hisH (IWH25_01445), hisH (IWH25_18375).
(6) D-erythro-1-(Imidazol-4-yl)glycerol 3-phosphate <=> 3-(Imidazol-4-yl)-2-oxopropyl phosphate. D-erythro-1-(Imidazol-4-yl)glycerol 3-phosphate <=> 3-(Imidazol-4-yl)-2-oxopropyl phosphate + H2O (R03457, EC 4.2.1.19). Catalysed by imidazoleglycerol-phosphate dehydratase: hisB (IWH25_18380).
(7) 3-(Imidazol-4-yl)-2-oxopropyl phosphate <=> L-Histidinol phosphate. L-Histidinol phosphate + 2-Oxoglutarate <=> 3-(Imidazol-4-yl)-2-oxopropyl phosphate + L-Glutamate (R03243, EC 2.6.1.9). Catalysed by histidinol-phosphate aminotransferase: IWH25_10020, IWH25_18385.
(8) L-Histidinol phosphate <=> L-Histidinol. L-Histidinol phosphate + H2O <=> L-Histidinol + Orthophosphate (R03013, EC 3.1.3.15). Catalysed by histidinol-phosphatase: IWH25_17780.
(9) L-Histidinol <=> L-Histidinal. L-Histidinol + NAD+ <=> L-Histidinal + NADH + H+ (R03012, EC 1.1.1.23). Catalysed by histidinol dehydrogenase: hisD (IWH25_18410).
(10) L-Histidinal <=> L-Histidine. L-Histidinal + H2O + NAD+ <=> L-Histidine + NADH + H+ (R01163, EC 1.1.1.23). Catalysed by histidinol dehydrogenase: hisD.

[Reaction sequence 9]
(1) L-Aspartate <=> 4-Phospho-L-aspartate. ATP + L-Aspartate <=> ADP + 4-Phospho-L-aspartate (R00480, EC 2.7.2.4). Catalysed by aspartate kinase: IWH25_10245.
(2) 4-Phospho-L-aspartate <=> L-Aspartate 4-semialdehyde. L-Aspartate 4-semialdehyde + Orthophosphate + NADP+ <=> 4-Phospho-L-aspartate + NADPH + H+ (R02291, EC 1.2.1.11). Catalysed by aspartate-semialdehyde dehydrogenase: asd (IWH25_16795).
(3) L-Aspartate 4-semialdehyde <=> (2S,4S)-4-Hydroxy-2,3,4,5-tetrahydrodipicolinate. L-Aspartate 4-semialdehyde + Pyruvate <=> (2S,4S)-4-Hydroxy-2,3,4,5-tetrahydrodipicolinate + H2O (R10147, EC 4.3.3.7). Catalysed by 4-hydroxy-tetrahydrodipicolinate synthase: IWH25_10205.
(4) (2S,4S)-4-Hydroxy-2,3,4,5-tetrahydrodipicolinate <=> 2,3,4,5-Tetrahydrodipicolinate. 2,3,4,5-Tetrahydrodipicolinate + NAD+ + H2O <=> (2S,4S)-4-Hydroxy-2,3,4,5-tetrahydrodipicolinate + NADH + H+ (R04198, EC 1.17.1.8). Catalysed by 4-hydroxy-tetrahydrodipicolinate reductase: dapB (IWH25_16080). Alternatively: 2,3,4,5-Tetrahydrodipicolinate + NADP+ + H2O <=> (2S,4S)-4-Hydroxy-2,3,4,5-tetrahydrodipicolinate + NADPH + H+ (R04199, EC 1.17.1.8). Catalysed by 4-hydroxy-tetrahydrodipicolinate reductase: dapB.
(5) 2,3,4,5-Tetrahydrodipicolinate <=> N-Succinyl-2-L-amino-6-oxoheptanedioate. Succinyl-CoA + 2,3,4,5-Tetrahydrodipicolinate + H2O <=> CoA + N-Succinyl-2-L-amino-6-oxoheptanedioate (R04365, EC 2.3.1.117). Catalysed by 2,3,4,5-tetrahydropyridine-2,6-dicarboxylate N-succinyltransferase: dapD (IWH25_12275).
(6) N-Succinyl-2-L-amino-6-oxoheptanedioate <=> N-Succinyl-LL-2,6-diaminoheptanedioate. N-Succinyl-LL-2,6-diaminoheptanedioate + 2-Oxoglutarate <=> N-Succinyl-2-L-amino-6-oxoheptanedioate + L-Glutamate (R04475, EC 2.6.1.17). Catalysed by acetylornithine/N-succinyldiaminopimelate aminotransferase: IWH25_08810; N-succinyldiaminopimelate aminotransferase: IWH25_12280.
(7) N-Succinyl-LL-2,6-diaminoheptanedioate <=> LL-2,6-Diaminoheptanedioate. N-Succinyl-LL-2,6-diaminoheptanedioate + H2O <=> Succinate + LL-2,6-Diaminoheptanedioate (R02734, EC 3.5.1.18). Catalysed by succinyl-diaminopimelate desuccinylase: dapE (IWH25_12265).
(8) LL-2,6-Diaminoheptanedioate <=> meso-2,6-Diaminoheptanedioate (R02735, EC 5.1.1.7). Catalysed by diaminopimelate epimerase: dapF (IWH25_05590).
(9) meso-2,6-Diaminoheptanedioate <=> L-Lysine. meso-2,6-Diaminoheptanedioate <=> L-Lysine + CO2 (R00451, EC 4.1.1.20). Catalysed by diaminopimelate decarboxylase: lysA (IWH25_05735).

[Reaction sequence 10]
(1) Cob(II)yrinate a,c diamide <=> Adenosyl cobyrinate a,c diamide. 2 ATP + 2 Cob(II)yrinate a,c diamide + [Reduced NADPH---hemoprotein reductase] <=> 2 Triphosphate + 2 Adenosyl cobyrinate a,c diamide + [Oxidized NADPH---hemoprotein reductase] (R12184, EC 2.5.1.17). Catalysed by cob(I)alamin adenosyltransferase: IWH25_07970; cob(I)alamin adenosyltransferase: cobO (IWH25_02160).
(2) Adenosyl cobyrinate a,c diamide <=> Adenosyl cobyrinate hexaamide. Adenosyl cobyrinate a,c diamide + 4 L-Glutamine + 4 ATP + 4 H2O <=> Adenosyl cobyrinate hexaamide + 4 L-Glutamate + 4 Orthophosphate + 4 ADP (R05225, EC 6.3.5.10). Catalysed by adenosylcobyric acid synthase: IWH25_01880.
(3) Adenosyl cobyrinate hexaamide <=> Adenosyl cobinamide. ATP + Adenosyl cobyrinate hexaamide + (R)-1-Aminopropan-2-ol <=> ADP + Orthophosphate + Adenosyl cobinamide (R07302, EC 6.3.1.10). Catalysed by cobalamin biosynthesis protein CobC: IWH25_01895; adenosylcobinamide-phosphate synthase: IWH25_01890, IWH25_08870.
(4) Adenosyl cobinamide <=> Adenosyl cobinamide phosphate. Adenosyl cobinamide + ATP <=> Adenosyl cobinamide phosphate + ADP (R05221, EC 2.7.1.156). Catalysed by adenosylcobinamide kinase / adenosylcobinamide-phosphate guanylyltransferase: cobU (IWH25_01875). Alternatively: Adenosyl cobinamide + GTP <=> Adenosyl cobinamide phosphate + GDP (R06558, EC 2.7.1.156). Catalysed by adenosylcobinamide kinase / adenosylcobinamide-phosphate guanylyltransferase: cobU.
Alternative to steps 3-4: Adenosyl cobyrinate hexaamide <=> Adenosyl cobinamide phosphate. Adenosyl cobyrinate hexaamide + D-1-Aminopropan-2-ol O-phosphate + ATP <=> Adenosyl cobinamide phosphate + ADP + Orthophosphate (R06529, EC 6.3.1.10). Catalysed by cobalamin biosynthesis protein CobC: IWH25_01895; adenosylcobinamide-phosphate synthase: IWH25_01890, IWH25_08870.
(5) Adenosyl cobinamide phosphate <=> Adenosine-GDP-cobinamide. Adenosyl cobinamide phosphate + GTP <=> Adenosine-GDP-cobinamide + Diphosphate (R05222, EC 2.7.7.62). Catalysed by adenosylcobinamide kinase / adenosylcobinamide-phosphate guanylyltransferase: cobU.
(6) New starting compound: Dimethylbenzimidazole <=> N1-(5-Phospho-alpha-D-ribosyl)-5,6-dimethylbenzimidazole. Nicotinate D-ribonucleotide + Dimethylbenzimidazole <=> Nicotinate + N1-(5-Phospho-alpha-D-ribosyl)-5,6-dimethylbenzimidazole + H+ (R04148, EC 2.4.2.21). Catalysed by nicotinate-nucleotide--dimethylbenzimidazole phosphoribosyltransferase: cobT (IWH25_01860).
(7) N1-(5-Phospho-alpha-D-ribosyl)-5,6-dimethylbenzimidazole <=> alpha-Ribazole. N1-(5-Phospho-alpha-D-ribosyl)-5,6-dimethylbenzimidazole + H2O <=> alpha-Ribazole + Orthophosphate (R04594, EC 3.1.3.73). Catalysed by alpha-ribazole phosphatase: IWH25_01850.
(8) Adenosine-GDP-cobinamide + alpha-Ribazole <=> Cobamide coenzyme. Cobamide coenzyme + GMP <=> Adenosine-GDP-cobinamide + alpha-Ribazole (R05223, EC 2.7.8.26). Catalysed by adenosylcobinamide-GDP ribazoletransferase: IWH25_01855.

[Reaction sequence 11]
(1) Malonyl-[acyl-carrier protein] <=> Malonyl-[acp] methyl ester. S-Adenosyl-L-methionine + Malonyl-[acyl-carrier protein] <=> S-Adenosyl-L-homocysteine + Malonyl-[acp] methyl ester (R09543, EC 2.1.1.197). Catalysed by malonyl-CoA O-methyltransferase: bioC (IWH25_07115), bioC (IWH25_10505).
(2) Malonyl-[acp] methyl ester <=> 3-Ketoglutaryl-[acp] methyl ester. Malonyl-[acp] methyl ester + Malonyl-[acyl-carrier protein] <=> 3-Ketoglutaryl-[acp] methyl ester + CO2 + Acyl-carrier protein (R10115, EC 2.3.1.179, 2.3.1.41). Catalysed by 3-oxoacyl-[acyl-carrier-protein] synthase I: IWH25_05200; 3-oxoacyl-[acyl-carrier-protein] synthase II: IWH25_05255, fabF.
(3) 3-Ketoglutaryl-[acp] methyl ester <=> 3-Hydroxyglutaryl-[acp] methyl ester. 3-Ketoglutaryl-[acp] methyl ester + NADPH + H+ <=> 3-Hydroxyglutaryl-[acp] methyl ester + NADP+ (R10116, EC 1.1.1.100). Catalysed by 3-oxoacyl-[acyl-carrier protein] reductase: IWH25_01505, fabG.
(4) 3-Hydroxyglutaryl-[acp] methyl ester <=> Enoylglutaryl-[acp] methyl ester. 3-Hydroxyglutaryl-[acp] methyl ester <=> Enoylglutaryl-[acp] methyl ester + H2O (R10117, EC 4.2.1.59). Catalysed by 3-hydroxyacyl-[acyl-carrier-protein] dehydratase: IWH25_05235, fabZ.
(5) Enoylglutaryl-[acp] methyl ester <=> Glutaryl-[acp] methyl ester. Enoylglutaryl-[acp] methyl ester + NADPH + H+ <=> Glutaryl-[acp] methyl ester + NADP+ (R10118, EC 1.3.1.10). Catalysed by enoyl-[acyl-carrier protein] reductase I: fabI.
(6) Glutaryl-[acp] methyl ester <=> 3-Ketopimeloyl-[acp] methyl ester. Glutaryl-[acp] methyl ester + Malonyl-[acyl-carrier protein] <=> 3-Ketopimeloyl-[acp] methyl ester + CO2 + Acyl-carrier protein (R10119, EC 2.3.1.179, 2.3.1.41). Catalysed by 3-oxoacyl-[acyl-carrier-protein] synthase I: IWH25_05200; 3-oxoacyl-[acyl-carrier-protein] synthase II: IWH25_05255, fabF.
(7) 3-Ketopimeloyl-[acp] methyl ester <=> 3-Hydroxypimeloyl-[acp] methyl ester. 3-Ketopimeloyl-[acp] methyl ester + NADPH + H+ <=> 3-Hydroxypimeloyl-[acp] methyl ester + NADP+ (R10120, EC 1.1.1.100). Catalysed by 3-oxoacyl-[acyl-carrier protein] reductase: IWH25_01505, fabG.
(8) 3-Hydroxypimeloyl-[acp] methyl ester <=> Enoylpimeloyl-[acp] methyl ester. 3-Hydroxypimeloyl-[acp] methyl ester <=> Enoylpimeloyl-[acp] methyl ester + H2O (R10121, EC 4.2.1.59). Catalysed by 3-hydroxyacyl-[acyl-carrier-protein] dehydratase: IWH25_05235, fabZ.
(9) Enoylpimeloyl-[acp] methyl ester <=> Pimeloyl-[acyl-carrier protein] methyl ester. Enoylpimeloyl-[acp] methyl ester + NADPH + H+ <=> Pimeloyl-[acyl-carrier protein] methyl ester + NADP+ (R10122, EC 1.3.1.10). Catalysed by enoyl-[acyl-carrier protein] reductase I: fabI.
(10) Pimeloyl-[acyl-carrier protein] methyl ester <=> Pimeloyl-[acyl-carrier protein]. Pimeloyl-[acyl-carrier protein] methyl ester + H2O <=> Pimeloyl-[acyl-carrier protein] + Methanol (R09725, EC 3.1.1.85). Catalysed by pimeloyl-[acyl-carrier protein] methyl ester esterase: IWH25_10510.

[Reaction sequence 12]
(1) Oxaloacetate <=> Phosphoenolpyruvate. GTP + Oxaloacetate <=> GDP + Phosphoenolpyruvate + CO2 (R00431, EC 4.1.1.32). Catalysed by phosphoenolpyruvate carboxykinase (GTP): IWH25_07730. Alternatively: ITP + Oxaloacetate <=> IDP + Phosphoenolpyruvate + CO2 (R00726, EC 4.1.1.32). Catalysed by phosphoenolpyruvate carboxykinase (GTP): IWH25_07730.
(2) Phosphoenolpyruvate <=> 2-Phospho-D-glycerate. 2-Phospho-D-glycerate <=> Phosphoenolpyruvate + H2O (R00658, EC 4.2.1.11). Catalysed by enolase 1/2/3: eno (IWH25_14415).
(3) 2-Phospho-D-glycerate <=> 3-Phospho-D-glycerate (R01518, EC 5.4.2.11, 5.4.2.12). Catalysed by 2,3-bisphosphoglycerate-independent phosphoglycerate mutase: IWH25_06385; 2,3-bisphosphoglycerate-dependent phosphoglycerate mutase: IWH25_06940.
(4) 3-Phospho-D-glycerate <=> 3-Phospho-D-glyceroyl phosphate. ATP + 3-Phospho-D-glycerate <=> ADP + 3-Phospho-D-glyceroyl phosphate (R01512, EC 2.7.2.3). Catalysed by phosphoglycerate kinase: IWH25_00250.
(5) 3-Phospho-D-glyceroyl phosphate <=> D-Glyceraldehyde 3-phosphate. D-Glyceraldehyde 3-phosphate + Orthophosphate + NAD+ <=> 3-Phospho-D-glyceroyl phosphate + NADH + H+ (R01061, EC 1.2.1.12). Catalysed by glyceraldehyde 3-phosphate dehydrogenase (phosphorylating): gap (IWH25_00240).
(6) D-Glyceraldehyde 3-phosphate <=> Glycerone phosphate (R01015, EC 5.3.1.1). Catalysed by triosephosphate isomerase (TIM): IWH25_16025.
(7) Glycerone phosphate + D-Glyceraldehyde 3-phosphate <=> D-Fructose 1,6-bisphosphate. D-Fructose 1,6-bisphosphate <=> Glycerone phosphate + D-Glyceraldehyde 3-phosphate (R01068, EC 4.1.2.13). Catalysed by fructose-bisphosphate aldolase, class II: IWH25_00300.
(8) D-Fructose 1,6-bisphosphate <=> D-Fructose 6-phosphate. D-Fructose 1,6-bisphosphate + H2O <=> D-Fructose 6-phosphate + Orthophosphate (R00762, EC 3.1.3.11). Catalysed by fructose-1,6-bisphosphatase I: IWH25_00210.

[Reaction sequence 13]
(1) Chorismate <=> 4-Hydroxybenzoate. 4-Hydroxybenzoate + Pyruvate <=> Chorismate (R01302, EC 4.1.3.40). Catalysed by chorismate lyase: IWH25_08500; chorismate lyase / 3-hydroxybenzoate synthase: IWH25_05135.
(2) 4-Hydroxybenzoate + all-trans-Polyprenyl diphosphate <=> 4-Hydroxy-3-polyprenylbenzoate. all-trans-Polyprenyl diphosphate + 4-Hydroxybenzoate <=> 4-Hydroxy-3-polyprenylbenzoate + Diphosphate (R05000, EC 2.5.1.39). Catalysed by 4-hydroxybenzoate polyprenyltransferase: ubiA (IWH25_06280).
(3) 4-Hydroxy-3-polyprenylbenzoate <=> 2-Polyprenylphenol. 2-Polyprenylphenol + CO2 <=> 4-Hydroxy-3-polyprenylbenzoate (R04985, EC 4.1.1.98). Catalysed by 4-hydroxy-3-polyprenylbenzoate decarboxylase: IWH25_06290; flavin prenyltransferase: IWH25_04100.
(4) 2-Polyprenylphenol <=> 2-Polyprenyl-6-hydroxyphenol. 2-Polyprenylphenol + NADPH + H+ + Oxygen <=> 2-Polyprenyl-6-hydroxyphenol + NADP+ + H2O (R08768, EC 1.14.13.240). Catalysed by 2-polyprenylphenol 6-hydroxylase: IWH25_00965.
(5) 2-Polyprenyl-6-hydroxyphenol <=> 2-Polyprenyl-6-methoxyphenol. 2-Polyprenyl-6-hydroxyphenol + S-Adenosyl-L-methionine <=> 2-Polyprenyl-6-methoxyphenol + S-Adenosyl-L-homocysteine (R08769, EC 2.1.1.222). Catalysed by 2-polyprenyl-6-hydroxyphenyl methylase / 3-demethylubiquinone-9 3-methyltransferase: ubiG (IWH25_09985).
(6) 2-Polyprenyl-6-methoxyphenol <=> 2-Methoxy-6-all-trans-polyprenyl-1,4-benzoquinol. 2-Polyprenyl-6-methoxyphenol + Oxygen <=> 2-Methoxy-6-all-trans-polyprenyl-1,4-benzoquinol + H2O (R12658, EC 1.14.13.-). Catalysed by 2-octaprenyl-6-methoxyphenol hydroxylase: IWH25_00380.
(7) 2-Methoxy-6-all-trans-polyprenyl-1,4-benzoquinol <=> 5-Methoxy-2-methyl-3-(all-trans-polyprenyl)benzene-1,4-diol. S-Adenosyl-L-methionine + 2-Methoxy-6-all-trans-polyprenyl-1,4-benzoquinol <=> S-Adenosyl-L-homocysteine + 5-Methoxy-2-methyl-3-(all-trans-polyprenyl)benzene-1,4-diol (R09737, EC 2.1.1.201). Catalysed by demethylmenaquinone methyltransferase / 2-methoxy-6-polyprenyl-1,4-benzoquinol methylase: ubiE (IWH25_03025).
(8) 5-Methoxy-2-methyl-3-(all-trans-polyprenyl)benzene-1,4-diol <=> 3-Demethylubiquinol. 5-Methoxy-2-methyl-3-(all-trans-polyprenyl)benzene-1,4-diol + Reduced acceptor + Oxygen <=> 3-Demethylubiquinol + Acceptor + H2O (R12067, EC 1.14.99.60). Catalysed by 3-demethoxyubiquinol 3-hydroxylase: coq7 (IWH25_07315).
(9) 3-Demethylubiquinol <=> Ubiquinol. S-Adenosyl-L-methionine + 3-Demethylubiquinol <=> S-Adenosyl-L-homocysteine + Ubiquinol (R12657, EC 2.1.1.64). Catalysed by 2-polyprenyl-6-hydroxyphenyl methylase / 3-demethylubiquinone-9 3-methyltransferase: ubiG.

[Reaction sequence 14]
(1) ADP <=> dADP. dADP + Thioredoxin disulfide + H2O <=> Thioredoxin + ADP (R02017, EC 1.17.4.1). Catalysed by ribonucleoside-diphosphate reductase alpha chain: IWH25_15075, IWH25_15930; ribonucleoside-diphosphate reductase beta chain: IWH25_15085.
(2) dADP <=> dATP. ATP + dADP <=> ADP + dATP (R01137, EC 2.7.4.6). Catalysed by nucleoside-diphosphate kinase: ndk (IWH25_14805).
(3) New starting compound: GDP <=> dGDP. dGDP + Thioredoxin disulfide + H2O <=> GDP + Thioredoxin (R02019, EC 1.17.4.1). Catalysed by ribonucleoside-diphosphate reductase alpha chain: IWH25_15075, IWH25_15930; ribonucleoside-diphosphate reductase beta chain: IWH25_15085.
(4) dGDP <=> dGTP. ATP + dGDP <=> ADP + dGTP (R01857, EC 2.7.4.6). Catalysed by nucleoside-diphosphate kinase: ndk.
(5) New starting compound: CDP <=> dCDP. dCDP + Thioredoxin disulfide + H2O <=> Thioredoxin + CDP (R02024, EC 1.17.4.1). Catalysed by ribonucleoside-diphosphate reductase alpha chain: IWH25_15075, IWH25_15930; ribonucleoside-diphosphate reductase beta chain: IWH25_15085.
(6) dCDP <=> dCTP. ATP + dCDP <=> ADP + dCTP (R02326, EC 2.7.4.6). Catalysed by nucleoside-diphosphate kinase: ndk.
(7) New starting compound: UDP <=> dUDP. dUDP + Thioredoxin disulfide + H2O <=> Thioredoxin + UDP (R02018, EC 1.17.4.1). Catalysed by ribonucleoside-diphosphate reductase alpha chain: IWH25_15075, IWH25_15930; ribonucleoside-diphosphate reductase beta chain: IWH25_15085.
(8) dUDP <=> dUTP. ATP + dUDP <=> ADP + dUTP (R02331, EC 2.7.4.6). Catalysed by nucleoside-diphosphate kinase: ndk.

[Reaction sequence 15]
(1) Chorismate <=> 4-Hydroxybenzoate. Reaction R01302 (IWH25_08500, IWH25_05135), as in step 1 of reaction sequence 13.
(2) 4-Hydroxybenzoate + all-trans-Polyprenyl diphosphate <=> 4-Hydroxy-3-polyprenylbenzoate. Reaction R05000 (ubiA), as in step 2 of reaction sequence 13.
(3) 4-Hydroxy-3-polyprenylbenzoate <=> 2-Polyprenylphenol. Reaction R04985 (IWH25_06290, IWH25_04100), as in step 3 of reaction sequence 13.
(4) 2-Polyprenylphenol <=> 2-Polyprenyl-6-hydroxyphenol. 2-Polyprenylphenol + Prephenate + Acceptor <=> 2-Polyprenyl-6-hydroxyphenol + Phenylpyruvate + CO2 + Reduced acceptor (R13439, EC 1.97.1.15). Catalysed by 2-(all-trans-polyprenyl)phenol 6-hydroxylase (prephenate) UbiU: IWH25_02545; 2-(all-trans-polyprenyl)phenol 6-hydroxylase (prephenate) UbiV: IWH25_02540.
(5) 2-Polyprenyl-6-hydroxyphenol <=> 2-Polyprenyl-6-methoxyphenol. Reaction R08769 (ubiG), as in step 5 of reaction sequence 13.
(6) 2-Polyprenyl-6-methoxyphenol <=> 2-Methoxy-6-all-trans-polyprenyl-1,4-benzoquinol. 2-Polyprenyl-6-methoxyphenol + Prephenate + Acceptor <=> 2-Methoxy-6-all-trans-polyprenyl-1,4-benzoquinol + Phenylpyruvate + CO2 + Reduced acceptor (R13440, EC 1.97.1.15). Catalysed by 2-(all-trans-polyprenyl)phenol 6-hydroxylase (prephenate) UbiU: IWH25_02545; 2-(all-trans-polyprenyl)phenol 6-hydroxylase (prephenate) UbiV: IWH25_02540.
(7) 2-Methoxy-6-all-trans-polyprenyl-1,4-benzoquinol <=> 5-Methoxy-2-methyl-3-(all-trans-polyprenyl)benzene-1,4-diol. Reaction R09737 (ubiE), as in step 7 of reaction sequence 13.
(8) 5-Methoxy-2-methyl-3-(all-trans-polyprenyl)benzene-1,4-diol <=> 3-Demethylubiquinol. 5-Methoxy-2-methyl-3-(all-trans-polyprenyl)benzene-1,4-diol + Prephenate + Acceptor <=> 3-Demethylubiquinol + Phenylpyruvate + CO2 + Reduced acceptor (R13441, EC 1.97.1.15). Catalysed by 2-(all-trans-polyprenyl)phenol 6-hydroxylase (prephenate) UbiU: IWH25_02545; 2-(all-trans-polyprenyl)phenol 6-hydroxylase (prephenate) UbiV: IWH25_02540.
(9) 3-Demethylubiquinol <=> Ubiquinol. Reaction R12657 (ubiG), as in step 9 of reaction sequence 13.

[Reaction sequence 16]
(1) GTP <=> Formamidopyrimidine nucleoside triphosphate. Reaction R00428 (folE, IWH25_17160), as in step 1 of reaction sequence 3.
(2) Formamidopyrimidine nucleoside triphosphate <=> 2,5-Diaminopyrimidine nucleoside triphosphate. Reaction R05046 (folE, IWH25_17160), as in step 2 of reaction sequence 3.
(3) 2,5-Diaminopyrimidine nucleoside triphosphate <=> 2,5-Diamino-6-(5'-triphosphoryl-3',4'-trihydroxy-2'-oxopentyl)-amino-4-oxopyrimidine. Reaction R05048 (folE, IWH25_17160), as in step 3 of reaction sequence 3.
(4) 2,5-Diamino-6-(5'-triphosphoryl-3',4'-trihydroxy-2'-oxopentyl)-amino-4-oxopyrimidine <=> 7,8-Dihydroneopterin 3'-triphosphate. Reaction R04639 (folE, IWH25_17160), as in step 4 of reaction sequence 3.
(5) 7,8-Dihydroneopterin 3'-triphosphate <=> 6-Carboxy-5,6,7,8-tetrahydropterin. 7,8-Dihydroneopterin 3'-triphosphate + H2O <=> 6-Carboxy-5,6,7,8-tetrahydropterin + Acetaldehyde + Triphosphate (R09959, EC 4.1.2.50). Catalysed by 6-pyruvoyltetrahydropterin/6-carboxytetrahydropterin synthase: queD (IWH25_10260).
(6) 6-Carboxy-5,6,7,8-tetrahydropterin <=> 7-Carboxy-7-carbaguanine. 6-Carboxy-5,6,7,8-tetrahydropterin <=> 7-Carboxy-7-carbaguanine + Ammonia (R10002, EC 4.3.99.3). Catalysed by 7-carboxy-7-deazaguanine synthase: queE (IWH25_05345).
(7) 7-Carboxy-7-carbaguanine <=> 7-Cyano-7-carbaguanine. 2 ATP + Ammonia + 7-Carboxy-7-carbaguanine <=> 2 AMP + 2 Diphosphate + 7-Cyano-7-carbaguanine (R09978, EC 6.3.4.20). Catalysed by 7-cyano-7-deazaguanine synthase: queC (IWH25_05310).
(8) 7-Cyano-7-carbaguanine <=> 7-Aminomethyl-7-carbaguanine. 7-Aminomethyl-7-carbaguanine + 2 NADP+ <=> 7-Cyano-7-carbaguanine + 2 NADPH + 2 H+ (R07605, EC 1.7.1.13). Catalysed by 7-cyano-7-deazaguanine reductase: queF (IWH25_13065).

[Reaction sequence 17]
(1) Phosphoenolpyruvate + D-Erythrose 4-phosphate <=> 2-Dehydro-3-deoxy-D-arabino-heptonate 7-phosphate. Phosphoenolpyruvate + D-Erythrose 4-phosphate + H2O <=> 2-Dehydro-3-deoxy-D-arabino-heptonate 7-phosphate + Orthophosphate (R01826, EC 2.5.1.54). Catalysed by 3-deoxy-7-phosphoheptulonate synthase: aroG (IWH25_07955), IWH25_12430.
(2) 2-Dehydro-3-deoxy-D-arabino-heptonate 7-phosphate <=> 3-Dehydroquinate. 2-Dehydro-3-deoxy-D-arabino-heptonate 7-phosphate <=> 3-Dehydroquinate + Orthophosphate (R03083, EC 4.2.3.4). Catalysed by 3-dehydroquinate synthase: aroB (IWH25_05780).
(3) 3-Dehydroquinate <=> 3-Dehydroshikimate. 3-Dehydroquinate <=> 3-Dehydroshikimate + H2O (R03084, EC 4.2.1.10). Catalysed by 3-dehydroquinate dehydratase II: aroQ (IWH25_01350).
(4) 3-Dehydroshikimate <=> Shikimate. Shikimate + NADP+ <=> 3-Dehydroshikimate + NADPH + H+ (R02413, EC 1.1.1.25). Catalysed by shikimate dehydrogenase: aroE (IWH25_02505).
(5) Shikimate <=> Shikimate 3-phosphate. ATP + Shikimate <=> ADP + Shikimate 3-phosphate (R02412, EC 2.7.1.71). Catalysed by shikimate kinase: IWH25_05775.
(6) Shikimate 3-phosphate <=> 5-O-(1-Carboxyvinyl)-3-phosphoshikimate. Phosphoenolpyruvate + Shikimate 3-phosphate <=> Orthophosphate + 5-O-(1-Carboxyvinyl)-3-phosphoshikimate (R03460, EC 2.5.1.19). Catalysed by 3-phosphoshikimate 1-carboxyvinyltransferase: IWH25_10030.
(7) 5-O-(1-Carboxyvinyl)-3-phosphoshikimate <=> Chorismate. 5-O-(1-Carboxyvinyl)-3-phosphoshikimate <=> Chorismate + Orthophosphate (R01714, EC 4.2.3.5). Catalysed by chorismate synthase: aroC (IWH25_16835).

[Reaction sequence 18]
(1) D-Fructose 6-phosphate <=> D-Glucosamine 6-phosphate. L-Glutamine + D-Fructose 6-phosphate <=> L-Glutamate + D-Glucosamine 6-phosphate (R00768, EC 2.6.1.16). Catalysed by glutamine---fructose-6-phosphate transaminase (isomerizing): glmS (IWH25_05810).
(2) D-Glucosamine 6-phosphate <=> alpha-D-Glucosamine 1-phosphate. alpha-D-Glucosamine 1-phosphate <=> D-Glucosamine 6-phosphate (R02060, EC 5.4.2.10). Catalysed by phosphoglucosamine mutase: glmM (IWH25_16030).
(3) alpha-D-Glucosamine 1-phosphate <=> N-Acetyl-alpha-D-glucosamine 1-phosphate. Acetyl-CoA + alpha-D-Glucosamine 1-phosphate <=> CoA + N-Acetyl-alpha-D-glucosamine 1-phosphate (R05332, EC 2.3.1.157). Catalysed by bifunctional UDP-N-acetylglucosamine pyrophosphorylase / glucosamine-1-phosphate N-acetyltransferase: glmU (IWH25_05805).
(4) N-Acetyl-alpha-D-glucosamine 1-phosphate <=> UDP-N-acetyl-alpha-D-glucosamine. UTP + N-Acetyl-alpha-D-glucosamine 1-phosphate <=> Diphosphate + UDP-N-acetyl-alpha-D-glucosamine (R00416, EC 2.7.7.23). Catalysed by bifunctional UDP-N-acetylglucosamine pyrophosphorylase / glucosamine-1-phosphate N-acetyltransferase: glmU.
(5) UDP-N-acetyl-alpha-D-glucosamine <=> UDP-N-acetyl-3-(1-carboxyvinyl)-D-glucosamine. Phosphoenolpyruvate + UDP-N-acetyl-alpha-D-glucosamine <=> UDP-N-acetyl-3-(1-carboxyvinyl)-D-glucosamine + Orthophosphate (R00660, EC 2.5.1.7). Catalysed by UDP-N-acetylglucosamine 1-carboxyvinyltransferase: murA (IWH25_18425).
(6) UDP-N-acetyl-3-(1-carboxyvinyl)-D-glucosamine <=> UDP-N-acetylmuramate. UDP-N-acetylmuramate + NAD+ <=> UDP-N-acetyl-3-(1-carboxyvinyl)-D-glucosamine + NADH + H+ (R03191, EC 1.3.1.98). Catalysed by UDP-N-acetylmuramate dehydrogenase: murB (IWH25_03395). Alternatively: UDP-N-acetylmuramate + NADP+ <=> UDP-N-acetyl-3-(1-carboxyvinyl)-D-glucosamine + NADPH + H+ (R03192, EC 1.3.1.98). Catalysed by UDP-N-acetylmuramate dehydrogenase: murB.

[Reaction sequence 19]
(1) Chorismate <=> Anthranilate. Chorismate + Ammonia <=> Anthranilate + Pyruvate + H2O (R00985, EC 4.1.3.27). Catalysed by anthranilate synthase component I: IWH25_18565; anthranilate synthase component II: IWH25_18560. Alternatively: Chorismate + L-Glutamine <=> Anthranilate + Pyruvate + L-Glutamate (R00986, EC 4.1.3.27). Catalysed by anthranilate synthase component I: IWH25_18565; anthranilate synthase component II: IWH25_18560.
(2) Anthranilate <=> N-(5-Phospho-D-ribosyl)anthranilate. N-(5-Phospho-D-ribosyl)anthranilate + Diphosphate <=> Anthranilate + 5-Phospho-alpha-D-ribose 1-diphosphate (R01073, EC 2.4.2.18). Catalysed by anthranilate phosphoribosyltransferase: trpD (IWH25_18555).
(3) N-(5-Phospho-D-ribosyl)anthranilate <=> 1-(2-Carboxyphenylamino)-1-deoxy-D-ribulose 5-phosphate (R03509, EC 5.3.1.24). Catalysed by phosphoribosylanthranilate isomerase: IWH25_16775.
(4) 1-(2-Carboxyphenylamino)-1-deoxy-D-ribulose 5-phosphate <=> Indoleglycerol phosphate. 1-(2-Carboxyphenylamino)-1-deoxy-D-ribulose 5-phosphate <=> Indoleglycerol phosphate + CO2 + H2O (R03508, EC 4.1.1.48). Catalysed by indole-3-glycerol phosphate synthase: trpC (IWH25_18550).
(5) Indoleglycerol phosphate <=> L-Tryptophan. L-Serine + Indoleglycerol phosphate <=> L-Tryptophan + D-Glyceraldehyde 3-phosphate + H2O (R02722, EC 4.2.1.20). Catalysed by tryptophan synthase alpha chain: IWH25_16765; tryptophan synthase beta chain: trpB (IWH25_16770); tryptophan synthase beta chain: IWH25_01095.

[Reaction sequence 20]
(1) Acetyl-CoA + Oxaloacetate <=> Citrate. Reaction R00351 (IWH25_05285, gltA), as in step 1 of reaction sequence 4.
(2) Citrate <=> cis-Aconitate. Reaction R01325 (IWH25_10615), as in step 2 of reaction sequence 4.
(3) cis-Aconitate <=> Isocitrate. Reaction R01900 (IWH25_10615), as in step 2 of reaction sequence 4.
(4) Isocitrate <=> Glyoxylate. Isocitrate <=> Succinate + Glyoxylate (R00479, EC 4.1.3.1). Catalysed by isocitrate/methylisocitrate lyase: aceA (IWH25_17335).
(5) Acetyl-CoA + Glyoxylate <=> (S)-Malate. (S)-Malate + CoA <=> Acetyl-CoA + H2O + Glyoxylate (R00472, EC 2.3.3.9). Catalysed by malate synthase: IWH25_17355.
(6) (S)-Malate <=> Oxaloacetate. Reaction R00342 (IWH25_14955), as in step 10 of reaction sequence 4.

[Reaction sequence 21]
(1) L-Aspartate <=> 4-Phospho-L-aspartate. Reaction R00480 (IWH25_10245), as in step 1 of reaction sequence 9.
(2) 4-Phospho-L-aspartate <=> L-Aspartate 4-semialdehyde. Reaction R02291 (asd), as in step 2 of reaction sequence 9.
(3) L-Aspartate 4-semialdehyde <=> L-Homoserine. L-Homoserine + NAD+ <=> L-Aspartate 4-semialdehyde + NADH + H+ (R01773, EC 1.1.1.3). Catalysed by homoserine dehydrogenase: IWH25_10300. Alternatively: L-Homoserine + NADP+ <=> L-Aspartate 4-semialdehyde + NADPH + H+ (R01775, EC 1.1.1.3). Catalysed by homoserine dehydrogenase: IWH25_10300.
(4) L-Homoserine <=> O-Phospho-L-homoserine. ATP + L-Homoserine <=> ADP + O-Phospho-L-homoserine (R01771, EC 2.7.1.39). Catalysed by phosphoserine / homoserine phosphotransferase: thrH (IWH25_03625); homoserine kinase type II: IWH25_01830.
(5) O-Phospho-L-homoserine <=> L-Threonine. O-Phospho-L-homoserine + H2O <=> L-Threonine + Orthophosphate (R01466, EC 4.2.3.1). Catalysed by threonine synthase: IWH25_10320.

[Reaction sequence 22]
(1) UDP <=> dUDP. Reaction R02018 (IWH25_15075, IWH25_15930, IWH25_15085), as in step 7 of reaction sequence 14.
(2) dUDP <=> dUTP. Reaction R02331 (ndk), as in step 8 of reaction sequence 14.
(3) dUTP <=> dUMP. dUTP + H2O <=> dUMP + Diphosphate (R02100, EC 3.6.1.23). Catalysed by dUTP diphosphatase: dut (IWH25_17575).
(4) dUMP <=> dTMP. dUMP + 5,10-Methylenetetrahydrofolate <=> Dihydrofolate + dTMP (R02101, EC 2.1.1.45). Catalysed by thymidylate synthase: IWH25_06900.
(5) dTMP <=> dTDP. ATP + dTMP <=> ADP + dTDP (R02094, EC 2.7.4.9). Catalysed by dTMP kinase: IWH25_13510.
(6) dTDP <=> dTTP. ATP + dTDP <=> ADP + dTTP (R02093, EC 2.7.4.6). Catalysed by nucleoside-diphosphate kinase: ndk.

[Reaction sequence 23]
(1) L-Glutamate <=> N-Acetyl-L-glutamate. Acetyl-CoA + L-Glutamate <=> CoA + N-Acetyl-L-glutamate (R00259, EC 2.3.1.1). Catalysed by glutamate N-acetyltransferase / amino-acid N-acetyltransferase: argJ (IWH25_18595); amino-acid N-acetyltransferase: argA (IWH25_00180).
(2) N-Acetyl-L-glutamate <=> N-Acetyl-L-glutamate 5-phosphate. ATP + N-Acetyl-L-glutamate <=> ADP + N-Acetyl-L-glutamate 5-phosphate (R02649, EC 2.7.2.8). Catalysed by acetylglutamate kinase: argB (IWH25_07190).
(3) N-Acetyl-L-glutamate 5-phosphate <=> N-Acetyl-L-glutamate 5-semialdehyde. N-Acetyl-L-glutamate 5-semialdehyde + Orthophosphate + NADP+ <=> N-Acetyl-L-glutamate 5-phosphate + NADPH + H+ (R03443, EC 1.2.1.38). Catalysed by N-acetyl-gamma-glutamyl-phosphate reductase: argC (IWH25_03410).
(4) N-Acetyl-L-glutamate 5-semialdehyde <=> N-Acetylornithine. N-Acetylornithine + 2-Oxoglutarate <=> N-Acetyl-L-glutamate 5-semialdehyde + L-Glutamate (R02283, EC 2.6.1.11). Catalysed by acetylornithine/N-succinyldiaminopimelate aminotransferase: IWH25_08810.
(5) N-Acetylornithine <=> L-Ornithine. N-Acetylornithine + L-Glutamate <=> L-Ornithine + N-Acetyl-L-glutamate (R02282, EC 2.3.1.35). Catalysed by glutamate N-acetyltransferase / amino-acid N-acetyltransferase: argJ.

[Reaction sequence 24]
(1) IMP <=> Xanthosine 5'-phosphate. IMP + NAD+ + H2O <=> Xanthosine 5'-phosphate + NADH + H+ (R01130, EC 1.1.1.205). Catalysed by IMP dehydrogenase: guaB (IWH25_13435).

Name of this pathway: Metabolic pathways - Azospira restricta
KEGG pathway ares01100
